# Cardiolipin Biosynthesis CL(22:5(7Z,10Z,13Z,16Z,19Z)/18:0/20:4(5Z,8Z,11Z,14Z)/16:0) (SMP0695923)

Organism: Rattus norvegicus
Category: Metabolite Pathway / Metabolic
Propagated by homology from SMP0239

## Summary
Cardiolipin (CL) is an important component of the inner mitochondrial membrane where it constitutes about 20% of the total lipid composition. It is essential for the optimal function of numerous enzymes that are involved in mitochondrial energy metabolism (Wikipedia). Cardiolipin biosynthesis occurs mainly in the mitochondria, but there also exists an alternative synthesis route for CDP-diacylglycerol that takes place in the endoplasmic reticulum. This second route may supplement this pathway. All membrane-localized enzymes are coloured dark green in the image. First, dihydroxyacetone phosphate (or glycerone phosphate) from glycolysis is used by the cytosolic enzyme glycerol-3-phosphate dehydrogenase [NAD(+)] to synthesize sn-glycerol 3-phosphate. Second, the mitochondrial outer membrane enzyme glycerol-3-phosphate acyltransferase esterifies an acyl-group to the sn-1 position of sn-glycerol 3-phosphate to form 1-acyl-sn-glycerol 3-phosphate (lysophosphatidic acid or LPA). Third, the enzyme 1-acyl-sn-glycerol-3-phosphate acyltransferase converts LPA into phosphatidic acid (PA or 1,2-diacyl-sn-glycerol 3-phosphate) by esterifying an acyl-group to the sn-2 position of the glycerol backbone. PA is then transferred to the inner mitochondrial membrane to continue cardiolipin synthesis. Fourth, magnesium-dependent phosphatidate cytidylyltransferase catalyzes the conversion of PA into CDP-diacylglycerol. Fifth, CDP-diacylglycerol--glycerol-3-phosphate 3-phosphatidyltransferase synthesizes phosphatidylglycerophosphate (PGP). Sixth, phosphatidylglycerophosphatase and protein-tyrosine phosphatase dephosphorylates PGP to form phosphatidylglycerol (PG). Last, cardiolipin synthase catalyzes the synthesis of cardiolipin by transferring a phosphatidyl group from a second CDP-diacylglycerol to PG. It requires a divalent metal cation cofactor.

## References
PMID 15057822, PMID 22673903, PMID 15489334, PMID 15632090